molybdopterin biosynthesis in an organism or community that the file does not name
Subsystem of GCA_003315195.1 (dienerlab/2026_strain_course), a genome-scale metabolic model of an organism or community that the file does not name. It holds 3 reactions and 2 genes.

1. GTP 8,9-lyase (cyclic pyranopterin monophosphate-forming), EC 4.1.99.22
   H2O + GTP -> PPi + H+ + 8-amino-2,12,12-trihydroxy-4,4a,5a,6,9,10,11,11a,12,12a-decahydro-[1,3,2]dioxaphosphinino[4',5':5,6]pyrano[3,2-g]pteridine 2-oxide  (cytosol)
   Genes: QNRV01000004_1_39

2. RXN-9787, EC 2.8.1.7
   L-Cysteine + a [ThiI sulfur-carrier protein]-L-cysteine -> L-Alanine + a ThiI persulfide  (cytosol)
   Genes: QNRV01000035_1_6

3. RXN-9788, EC 2.8.1.7
   2 Reducedferredoxin + a ThiI persulfide + Adenylated-ThiS-Proteins -> AMP + 2 Oxidizedferredoxin + a [ThiI sulfur-carrier protein]-L-cysteine + C-terminal Gly-NH-CH(2)-C(O)SH residue  (cytosol)
   Genes: QNRV01000035_1_6